Xenobiotic tolerance in an organism or community that the file does not name
Subsystem of SRR9274972.asm1 (Gibbons-Lab/2021_microbiome_course_data), a genome-scale metabolic model of an organism or community that the file does not name. It holds 10 reactions and 1 gene.
The model file names no subsystems; reactions are grouped by the subsystem or pathway that their identifiers have in BiGG, VMH, KEGG or MetaCyc, so a group may be only a fragment of its pathway.

- H+ + 2 NADPH + 2 4 6 Trinitrotoluene -> 4 Hydroxylamino 2 6 dinitrotoluene + H2O + 2 NADP+ in the cytosol. TNT nitroreductase 4 Hydroxylamino 2 6 dinitrotoluene, encoded by k141_21_40.
- 4 Hydroxylamino 2 6 dinitrotoluene + 2 4 6 trinitrotoluene Meisenheimer dihydride complex -> N N bis 3 5 dinitrotolyl amine + H2O + Nitrite in the cytosol. 2 4 6 dinitrotoluene meisenheimer dihydrideTNT derived hydroxylamines condensation, spontaneous (no gene).
- N N bis 3 5 dinitrotolyl amine [cytosol] + H+ [periplasm] -> N N bis 3 5 dinitrotolyl amine [extracellular space] + H+ [cytosol]. N N bis 3 5 dinitrotolyl  amine extrusion pump, no gene assigned.
- H+ + 2 NADH + 2 4 6 Trinitrotoluene -> 4 Hydroxylamino 2 6 dinitrotoluene + H2O + 2 NAD+ in the cytosol. TNT nitroreductase 4 Hydroxylamino 2 6 dinitrotoluene, encoded by k141_21_40.
- H+ + 2 NADPH + 2 4 6 Trinitrotoluene -> 2 Hydroxylamino 4 6 dinitrotoluene + H2O + 2 NADP+ in the cytosol. TNT nitroreductase 2 Hydroxylamino 4 6 dinitrotoluene, encoded by k141_21_40.
- 2 Hydroxylamino 4 6 dinitrotoluene + 2 4 6 trinitrotoluene Meisenheimer dihydride complex -> N 2 methyl 3 5 dinitrophenyl 4 methyl 3 5 dinitroaniline + H2O + Nitrite in the cytosol. 2 4 6 dinitrotoluene meisenheimer dihydrideTNT derived hydroxylamines condensation, spontaneous (no gene).
- N 2 methyl 3 5 dinitrophenyl 4 methyl 3 5 dinitroaniline [cytosol] + H+ [periplasm] -> N 2 methyl 3 5 dinitrophenyl 4 methyl 3 5 dinitroaniline [extracellular space] + H+ [cytosol]. N  2 methyl 3 5 dinitrophenyl  4 methyl 3 5 dinitroaniline extrusion pump, no gene assigned.
- H+ + 2 NADH + 2 4 6 Trinitrotoluene -> 2 Hydroxylamino 4 6 dinitrotoluene + H2O + 2 NAD+ in the cytosol. TNT nitroreductase 2 Hydroxylamino 4 6 dinitrotoluene, encoded by k141_21_40.
- H+ + NADPH + 2 2 4 6 Trinitrotoluene -> NADP+ + 2 2 4 6 Trinitrotoluene Meisenheimer monohydride complex in the cytosol. TNT nitroreductase Meisenheimer monohydride complex forming, encoded by k141_21_40.
- H+ + NADPH + 2 2 4 6 Trinitrotoluene Meisenheimer monohydride complex -> NADP+ + 2 2 4 6 trinitrotoluene Meisenheimer dihydride complex in the cytosol. TNT nitroreductase Meisenheimer dihydride complex forming, encoded by k141_21_40.